A KEGG organism pathway
Organism: Staphylococcus aureus subsp. aureus JH1 (MRSA/VSSA) (Prokaryotes > Bacteria > Bacilli > Staphylococcus)
Projected from a reference pathway through KEGG orthologs, so not all of it need apply to this organism.

[Reaction sequence 1]
1) Acetyl-CoA <=> Acetyl phosphate. Acetyl-CoA + Orthophosphate <=> CoA + Acetyl phosphate (R00230, EC 2.3.1.8). Catalysed by phosphate acetyltransferase: SaurJH1_0626.
2) Acetyl phosphate <=> Acetate. ATP + Acetate <=> ADP + Acetyl phosphate (R00315, EC 2.7.2.1). Catalysed by acetate kinase: SaurJH1_1802.

[Reaction sequence 2 (genes listed for only part of it)]
1) Acetyl-CoA => Pyruvate. 2 Reduced ferredoxin + Acetyl-CoA + CO2 + 2 H+ <=> 2 Oxidized ferredoxin + Pyruvate + CoA (R01196, EC 1.2.7.11). Catalysed by 2-oxoglutarate/2-oxoacid ferredoxin oxidoreductase subunit alpha: SaurJH1_1375; 2-oxoglutarate/2-oxoacid ferredoxin oxidoreductase subunit beta: SaurJH1_1376.
2) Pyruvate => Phosphoenolpyruvate. Reaction R00199 or R00206. No gene is listed for this step.
3) Phosphoenolpyruvate => Oxaloacetate. Reaction R00345. No gene is listed for this step.
- Alternative to steps 2-3: Pyruvate => Oxaloacetate. ATP + Pyruvate + HCO3- <=> ADP + Orthophosphate + Oxaloacetate (R00344, EC 6.4.1.1). Catalysed by pyruvate carboxylase: SaurJH1_1196.
4) Oxaloacetate => (S)-Malate. Reaction R00342. No gene is listed for this step.
5) (S)-Malate <=> Fumarate. (S)-Malate <=> Fumarate + H2O (R01082, EC 4.2.1.2). Catalysed by fumarate hydratase, class II: SaurJH1_1939.
6) Fumarate <=> Succinate. Quinone + Succinate <=> Hydroquinone + Fumarate (R02164, EC 1.3.5.1). Catalysed by succinate dehydrogenase flavoprotein subunit: SaurJH1_1229; succinate dehydrogenase iron-sulfur subunit: SaurJH1_1230; succinate dehydrogenase cytochrome b subunit: SaurJH1_1228.
7) Succinate => Succinyl-CoA. ATP + Succinate + CoA <=> ADP + Orthophosphate + Succinyl-CoA (R00405, EC 6.2.1.5). Catalysed by succinyl-CoA synthetase alpha subunit: SaurJH1_1330; succinyl-CoA synthetase beta subunit: SaurJH1_1329.
8) Succinyl-CoA => 2-Oxoglutarate. 2 Reduced ferredoxin + Succinyl-CoA + CO2 + 2 H+ <=> 2 Oxidized ferredoxin + 2-Oxoglutarate + CoA (R01197, EC 1.2.7.11, 1.2.7.3). Catalysed by 2-oxoglutarate/2-oxoacid ferredoxin oxidoreductase subunit alpha: SaurJH1_1375; 2-oxoglutarate/2-oxoacid ferredoxin oxidoreductase subunit beta: SaurJH1_1376.
9) 2-Oxoglutarate => Isocitrate. Isocitrate + NADP+ <=> 2-Oxoglutarate + CO2 + NADPH + H+ (R00267, EC 1.1.1.42). Catalysed by isocitrate dehydrogenase: SaurJH1_1785.
10) Isocitrate => cis-Aconitate. Isocitrate <=> cis-Aconitate + H2O (R01900, EC 4.2.1.3). Catalysed by aconitate hydratase: SaurJH1_1439.
11) cis-Aconitate => Citrate. Citrate <=> cis-Aconitate + H2O (R01325, EC 4.2.1.3). Catalysed by aconitate hydratase: SaurJH1_1439.
12) Citrate => (3S)-Citryl-CoA. Reaction R01322. No gene is listed for this step.
13) (3S)-Citryl-CoA => Oxaloacetate + Acetyl-CoA. Reaction R00354. No gene is listed for this step.

[Further reactions]
- Acetyl-CoA => Malonyl-CoA. ATP + Acetyl-CoA + HCO3- <=> ADP + Orthophosphate + Malonyl-CoA (R00742, EC 6.4.1.2). Catalysed by acetyl-CoA carboxylase, biotin carboxylase subunit: SaurJH1_1618, SaurJH1_1697; acetyl-CoA carboxylase carboxyl transferase subunit alpha: SaurJH1_1790; acetyl-CoA carboxylase carboxyl transferase subunit beta: SaurJH1_1791; acetyl-CoA carboxylase biotin carboxyl carrier protein: SaurJH1_1619, SaurJH1_1698.
- Acetoacetyl-CoA => Acetyl-CoA. 2 Acetyl-CoA <=> CoA + Acetoacetyl-CoA (R00238, EC 2.3.1.9). Catalysed by acetyl-CoA C-acetyltransferase: SaurJH1_0412, SaurJH1_0613.
- Formate + Tetrahydrofolate => 10-Formyltetrahydrofolate. Tetrahydrofolate + Formate + ATP <=> ADP + Orthophosphate + 10-Formyltetrahydrofolate (R00943, EC 6.3.4.3). Catalysed by formate--tetrahydrofolate ligase: SaurJH1_1822.
- 10-Formyltetrahydrofolate => 5,10-Methenyltetrahydrofolate. 5,10-Methenyltetrahydrofolate + H2O <=> 10-Formyltetrahydrofolate + H+ (R01655, EC 3.5.4.9). Catalysed by methylenetetrahydrofolate dehydrogenase (NADP+) / methenyltetrahydrofolate cyclohydrolase: SaurJH1_1145.
- 5,10-Methenyltetrahydrofolate => 5,10-Methylenetetrahydrofolate. 5,10-Methylenetetrahydrofolate + NADP+ <=> 5,10-Methenyltetrahydrofolate + NADPH (R01220, EC 1.5.1.5). Catalysed by methylenetetrahydrofolate dehydrogenase (NADP+) / methenyltetrahydrofolate cyclohydrolase: SaurJH1_1145.
- Acetate => Acetyl-CoA. ATP + Acetate + CoA <=> AMP + Diphosphate + Acetyl-CoA (R00235, EC 6.2.1.1). Catalysed by acetyl-CoA synthetase: SaurJH1_1823, SaurJH1_2685.

The pathway described above: Carbon fixation pathways in prokaryotes - Staphylococcus aureus subsp. aureus JH1 (MRSA/VSSA)
KEGG pathway sah00720
Class: Metabolism > Energy metabolism

[Modules complete in this genome]
- Phosphate acetyltransferase-acetate kinase pathway, acetyl-CoA => acetate (M00579)
